A KEGG organism pathway
Organism: Methanococcus maripaludis C7 (Prokaryotes > Archaea > Methanobacteriota > Methanococcus)
Genes are placed on KEGG's reference pathway by orthology. The organism may not use every step.

[Reaction sequence 1]
(1) Uroporphyrinogen III => Precorrin 2. 2 S-Adenosyl-L-methionine + Uroporphyrinogen III <=> 2 S-Adenosyl-L-homocysteine + Precorrin 2 (R03194, EC 2.1.1.107). Catalysed by uroporphyrin-III C-methyltransferase: MmarC7_0211.
(2) Precorrin 2 => Sirohydrochlorin. Precorrin 2 + NAD+ <=> Sirohydrochlorin + NADH + H+ (R03947, EC 1.3.1.76). Catalysed by precorrin-2 dehydrogenase: MmarC7_1088.
(3) Sirohydrochlorin => Cobalt-sirohydrochlorin. Sirohydrochlorin + Cobalt ion <=> Cobalt-sirohydrochlorin + 2 H+ (R05807, EC 4.99.1.3). Catalysed by sirohydrochlorin cobalto/nickelchelatase: MmarC7_1164.
(4) Cobalt-sirohydrochlorin => Cobalt-factor III. Cobalt-sirohydrochlorin + S-Adenosyl-L-methionine <=> Cobalt-factor III + S-Adenosyl-L-homocysteine (R05808, EC 2.1.1.151). Catalysed by precorrin-2/cobalt-factor-2 C20-methyltransferase: MmarC7_1321.
(5) Cobalt-factor III => Cobalt-precorrin 4. S-Adenosyl-L-methionine + Cobalt-factor III + Reduced acceptor <=> S-Adenosyl-L-homocysteine + Cobalt-precorrin 4 + Acceptor (R11580, EC 2.1.1.272). Catalysed by precorrin-3B C17-methyltransferase / cobalt-factor III methyltransferase: MmarC7_0200.
(6) Cobalt-precorrin 4 => Cobalt-precorrin 5A. Cobalt-precorrin 4 + S-Adenosyl-L-methionine <=> Cobalt-precorrin 5A + S-Adenosyl-L-homocysteine (R05810, EC 2.1.1.271). Catalysed by precorrin-4/cobalt-precorrin-4 C11-methyltransferase: MmarC7_0934.
(7) Cobalt-precorrin 5A => Cobalt-precorrin 5B. Cobalt-precorrin 5A + H2O <=> Cobalt-precorrin 5B + Acetaldehyde (R07772, EC 3.7.1.12). Catalysed by cobalt-precorrin 5A hydrolase: MmarC7_0838.
(8) Cobalt-precorrin 5B => Cobalt-precorrin 6. Cobalt-precorrin 5B + S-Adenosyl-L-methionine <=> Cobalt-precorrin 6 + S-Adenosyl-L-homocysteine (R07773, EC 2.1.1.195). Catalysed by cobalt-precorrin-5B (C1)-methyltransferase: MmarC7_0450.
(9) Cobalt-precorrin 6 => Cobalt-dihydro-precorrin 6. Cobalt-precorrin 6 + NADH + H+ <=> Cobalt-dihydro-precorrin 6 + NAD+ (R05812, EC 1.3.1.106). Catalysed by precorrin-6A/cobalt-precorrin-6A reductase: MmarC7_1621.
(10) Cobalt-dihydro-precorrin 6 => Cobalt-precorrin 7. Cobalt-dihydro-precorrin 6 + S-Adenosyl-L-methionine <=> Cobalt-precorrin 7 + S-Adenosyl-L-homocysteine + CO2 (R07774, EC 2.1.1.196). Catalysed by cobalt-precorrin-6B (C15)-methyltransferase: MmarC7_0468.
(11) Cobalt-precorrin 7 => Cobalt-precorrin 8. Cobalt-precorrin 7 + S-Adenosyl-L-methionine <=> Cobalt-precorrin 8 + S-Adenosyl-L-homocysteine (R07775, EC 2.1.1.289). Catalysed by cobalt-precorrin-7 (C5)-methyltransferase: MmarC7_0473.
(12) Cobalt-precorrin 8 <=> Cobyrinate (R05814, EC 5.4.99.60). Catalysed by precorrin-8X/cobalt-precorrin-8 methylmutase: MmarC7_1332.
(13) Cobyrinate => Cob(II)yrinate a,c diamide. Cobyrinate + 2 L-Glutamine + 2 ATP + 2 H2O <=> Cob(II)yrinate a,c diamide + 2 L-Glutamate + 2 ADP + 2 Orthophosphate (R05815, EC 6.3.5.11). Catalysed by cobyrinic acid a,c-diamide synthase: MmarC7_0722.

[Reaction sequence 2]
(1) 2-Oxoglutarate + Acetyl-CoA => (R)-2-Hydroxybutane-1,2,4-tricarboxylate. Acetyl-CoA + H2O + 2-Oxoglutarate <=> (R)-2-Hydroxybutane-1,2,4-tricarboxylate + CoA (R00271, EC 2.3.3.14). Catalysed by methanogen homocitrate synthase: MmarC7_1153.
(2) (R)-2-Hydroxybutane-1,2,4-tricarboxylate => (Z)-But-1-ene-1,2,4-tricarboxylate. (R)-2-Hydroxybutane-1,2,4-tricarboxylate <=> (Z)-But-1-ene-1,2,4-tricarboxylate + H2O (R03444, EC 4.2.1.114). Catalysed by methanogen homoaconitase large subunit: MmarC7_0724; methanogen homoaconitase small subunit: MmarC7_1379.
(3) (Z)-But-1-ene-1,2,4-tricarboxylate => Homoisocitrate. Homoisocitrate <=> (Z)-But-1-ene-1,2,4-tricarboxylate + H2O (R04371, EC 4.2.1.114). Catalysed by methanogen homoaconitase large subunit: MmarC7_0724; methanogen homoaconitase small subunit: MmarC7_1379.
Alternative to steps 2-3: (R)-2-Hydroxybutane-1,2,4-tricarboxylate <=> Homoisocitrate (R09720, EC 4.2.1.114). Catalysed by methanogen homoaconitase large subunit: MmarC7_0724; methanogen homoaconitase small subunit: MmarC7_1379.
(4) Homoisocitrate => 2-Oxoadipate. Homoisocitrate + NAD+ <=> 2-Oxoadipate + CO2 + NADH + H+ (R01934, EC 1.1.1.87). Catalysed by methanogen homoisocitrate dehydrogenase: MmarC7_0128.
(5) 2-Oxoadipate + Acetyl-CoA => (R)-(Homo)2-citrate. 2-Oxoadipate + Acetyl-CoA + H2O <=> (R)-(Homo)2-citrate + CoA (R08331, EC 2.3.3.-). Catalysed by methanogen homocitrate synthase: MmarC7_1153.
(6) (R)-(Homo)2-citrate => cis-(Homo)2-aconitate. (R)-(Homo)2-citrate <=> cis-(Homo)2-aconitate + H2O (R10392, EC 4.2.1.114). Catalysed by methanogen homoaconitase large subunit: MmarC7_0724; methanogen homoaconitase small subunit: MmarC7_1379.
(7) cis-(Homo)2-aconitate => (-)-threo-Iso(homo)2-citrate. cis-(Homo)2-aconitate + H2O <=> (-)-threo-Iso(homo)2-citrate (R10393, EC 4.2.1.114). Catalysed by methanogen homoaconitase large subunit: MmarC7_0724; methanogen homoaconitase small subunit: MmarC7_1379.
Alternative to steps 6-7: (R)-(Homo)2-citrate <=> (-)-threo-Iso(homo)2-citrate (R10391, EC 4.2.1.114). Catalysed by methanogen homoaconitase large subunit: MmarC7_0724; methanogen homoaconitase small subunit: MmarC7_1379.
(8) (-)-threo-Iso(homo)2-citrate => 2-Oxopimelate. (-)-threo-Iso(homo)2-citrate + NAD+ <=> 2-Oxopimelate + CO2 + NADH + H+ (R08214, EC 1.1.1.-). Catalysed by methanogen homoisocitrate dehydrogenase: MmarC7_0128.
(9) 2-Oxopimelate + Acetyl-CoA => (R)-(Homo)3-citrate. 2-Oxopimelate + Acetyl-CoA + H2O <=> (R)-(Homo)3-citrate + CoA (R08332, EC 2.3.3.-). Catalysed by methanogen homocitrate synthase: MmarC7_1153.
(10) (R)-(Homo)3-citrate => cis-(Homo)3-aconitate. (R)-(Homo)3-citrate <=> cis-(Homo)3-aconitate + H2O (R10395, EC 4.2.1.114). Catalysed by methanogen homoaconitase large subunit: MmarC7_0724; methanogen homoaconitase small subunit: MmarC7_1379.
(11) cis-(Homo)3-aconitate => (-)-threo-Iso(homo)3-citrate. cis-(Homo)3-aconitate + H2O <=> (-)-threo-Iso(homo)3-citrate (R10396, EC 4.2.1.114). Catalysed by methanogen homoaconitase large subunit: MmarC7_0724; methanogen homoaconitase small subunit: MmarC7_1379.
Alternative to steps 10-11: (R)-(Homo)3-citrate <=> (-)-threo-Iso(homo)3-citrate (R10394, EC 4.2.1.114). Catalysed by methanogen homoaconitase large subunit: MmarC7_0724; methanogen homoaconitase small subunit: MmarC7_1379.
(12) (-)-threo-Iso(homo)3-citrate => 2-Oxosuberate. (-)-threo-Iso(homo)3-citrate + NAD+ <=> 2-Oxosuberate + CO2 + NADH + H+ (R08215, EC 1.1.1.-). Catalysed by methanogen homoisocitrate dehydrogenase: MmarC7_0128.

[Reaction sequence 3]
(1) L-Glutamine => Carbamoyl phosphate. 2 ATP + L-Glutamine + HCO3- + H2O <=> 2 ADP + Orthophosphate + L-Glutamate + Carbamoyl phosphate (R00575, EC 6.3.5.5). Catalysed by carbamoyl-phosphate synthase large subunit: MmarC7_0255; carbamoyl-phosphate synthase small subunit: MmarC7_0836.
(2) Carbamoyl phosphate => N-Carbamoyl-L-aspartate. Carbamoyl phosphate + L-Aspartate <=> Orthophosphate + N-Carbamoyl-L-aspartate (R01397, EC 2.1.3.2). Catalysed by aspartate carbamoyltransferase catalytic subunit: MmarC7_0931; aspartate carbamoyltransferase regulatory subunit: MmarC7_0356.
(3) N-Carbamoyl-L-aspartate => (S)-Dihydroorotate. (S)-Dihydroorotate + H2O <=> N-Carbamoyl-L-aspartate (R01993, EC 3.5.2.3). Catalysed by dihydroorotase: MmarC7_0251.
(4) (S)-Dihydroorotate => Orotate. (S)-Dihydroorotate + NAD+ <=> Orotate + H+ + NADH (R01869, EC 1.3.1.14). Catalysed by dihydroorotate dehydrogenase electron transfer subunit: MmarC7_0166; dihydroorotate dehydrogenase (NAD+) catalytic subunit: MmarC7_1436.
(5) Orotate + 5-Phospho-alpha-D-ribose 1-diphosphate => Orotidine 5'-phosphate. Orotidine 5'-phosphate + Diphosphate <=> Orotate + 5-Phospho-alpha-D-ribose 1-diphosphate (R01870, EC 2.4.2.10). Catalysed by orotate phosphoribosyltransferase: MmarC7_0736.
(6) Orotidine 5'-phosphate => UMP. Orotidine 5'-phosphate <=> UMP + CO2 (R00965, EC 4.1.1.23). Catalysed by orotidine-5'-phosphate decarboxylase: MmarC7_1624.

[Reaction sequence 4]
(1) 5-Amino-6-(1-D-ribitylamino)uracil => 5-Amino-5-(4-hydroxybenzyl)-6-(D-ribitylimino)-5,6-dihydrouracil. 5-Amino-6-(1-D-ribitylamino)uracil + L-Tyrosine + S-Adenosyl-L-methionine <=> 5-Amino-5-(4-hydroxybenzyl)-6-(D-ribitylimino)-5,6-dihydrouracil + Iminoglycine + L-Methionine + 5'-Deoxyadenosine (R12161, EC 2.5.1.147). Catalysed by 5-amino-6-(D-ribitylamino)uracil---L-tyrosine 4-hydroxyphenyl transferase: MmarC7_1053, MmarC7_1054.
(2) 5-Amino-5-(4-hydroxybenzyl)-6-(D-ribitylimino)-5,6-dihydrouracil => 7,8-Didemethyl-8-hydroxy-5-deazariboflavin. 5-Amino-5-(4-hydroxybenzyl)-6-(D-ribitylimino)-5,6-dihydrouracil + S-Adenosyl-L-methionine <=> 7,8-Didemethyl-8-hydroxy-5-deazariboflavin + Ammonia + L-Methionine + 5'-Deoxyadenosine (R12162, EC 4.3.1.32). Catalysed by 7,8-didemethyl-8-hydroxy-5-deazariboflavin synthase: MmarC7_0124.
(3) New starting compound: (2S)-2-Phospholactate => (2S)-Lactyl-2-diphospho-5'-guanosine. (2S)-2-Phospholactate + GTP <=> (2S)-Lactyl-2-diphospho-5'-guanosine + Diphosphate (R09397, EC 2.7.7.68). Catalysed by 2-phospho-L-lactate/phosphoenolpyruvate guanylyltransferase: MmarC7_1116.
(4) (2S)-Lactyl-2-diphospho-5'-guanosine + 7,8-Didemethyl-8-hydroxy-5-deazariboflavin => Coenzyme F420-0. 7,8-Didemethyl-8-hydroxy-5-deazariboflavin + (2S)-Lactyl-2-diphospho-5'-guanosine <=> Coenzyme F420-0 + GMP (R09398, EC 2.7.8.28). Catalysed by LPPG:FO 2-phospho-L-lactate transferase: MmarC7_1402.
(5) Coenzyme F420-0 => Coenzyme F420-1. Coenzyme F420-0 + GTP + L-Glutamate <=> Coenzyme F420-1 + GDP + Orthophosphate (R09399, EC 6.3.2.31). Catalysed by coenzyme F420-0:L-glutamate ligase / coenzyme F420-1:gamma-L-glutamate ligase: MmarC7_0184.
(6) Coenzyme F420-1 => Coenzyme F420. Coenzyme F420-1 + GTP + L-Glutamate <=> Coenzyme F420 + GDP + Orthophosphate (R09400, EC 6.3.2.34). Catalysed by coenzyme F420-0:L-glutamate ligase / coenzyme F420-1:gamma-L-glutamate ligase: MmarC7_0184.

[Reaction sequence 5]
(1) UMP <=> UDP. ATP + UMP <=> ADP + UDP (R00158, EC 2.7.4.22). Catalysed by uridylate kinase: MmarC7_1383.
(2) UDP <=> UTP. ATP + UDP <=> ADP + UTP (R00156, EC 2.7.4.6). Catalysed by nucleoside-diphosphate kinase: MmarC7_1286.
(3) UTP => CTP. ATP + UTP + Ammonia <=> ADP + Orthophosphate + CTP (R00571, EC 6.3.4.2). Catalysed by CTP synthase: MmarC7_0141. Alternatively: ATP + UTP + L-Glutamine + H2O <=> ADP + Orthophosphate + CTP + L-Glutamate (R00573, EC 6.3.4.2). Catalysed by CTP synthase: MmarC7_0141.
(4) CTP <=> CDP. ATP + CDP <=> ADP + CTP (R00570, EC 2.7.4.6). Catalysed by nucleoside-diphosphate kinase: MmarC7_1286.

[Reaction sequence 6]
(1) Pimeloyl-[acyl-carrier protein] => 8-Amino-7-oxononanoate. Pimeloyl-[acyl-carrier protein] + L-Alanine <=> 8-Amino-7-oxononanoate + Acyl-carrier protein + CO2 (R10124, EC 2.3.1.47). Catalysed by 8-amino-7-oxononanoate synthase: MmarC7_0821.
(2) New starting compound: Pimeloyl-CoA => 8-Amino-7-oxononanoate. Pimeloyl-CoA + L-Alanine <=> 8-Amino-7-oxononanoate + CoA + CO2 (R03210, EC 2.3.1.47). Catalysed by 8-amino-7-oxononanoate synthase: MmarC7_0821.
(3) 8-Amino-7-oxononanoate => 7,8-Diaminononanoate. S-Adenosyl-L-methionine + 8-Amino-7-oxononanoate <=> S-Adenosyl-4-methylthio-2-oxobutanoate + 7,8-Diaminononanoate (R03231, EC 2.6.1.62). Catalysed by adenosylmethionine---8-amino-7-oxononanoate aminotransferase: MmarC7_0110.
(4) 7,8-Diaminononanoate => Dethiobiotin. ATP + 7,8-Diaminononanoate + CO2 <=> ADP + Orthophosphate + Dethiobiotin (R03182, EC 6.3.3.3). Catalysed by dethiobiotin synthetase: MmarC7_0820.
(5) Dethiobiotin => Biotin. Dethiobiotin + Sulfur donor + 2 S-Adenosyl-L-methionine + 2 e- + 2 H+ <=> Biotin + 2 L-Methionine + 2 5'-Deoxyadenosine (R01078, EC 2.8.1.6). Catalysed by biotin synthase: MmarC7_0484.

[Reaction sequence 7]
(1) GTP => (8S)-3',8-Cyclo-7,8-dihydroguanosine 5'-triphosphate. GTP + S-Adenosyl-L-methionine + Reduced acceptor <=> (8S)-3',8-Cyclo-7,8-dihydroguanosine 5'-triphosphate + 5'-Deoxyadenosine + L-Methionine + Acceptor (R09394, EC 4.1.99.22). Catalysed by GTP 3',8-cyclase: MmarC7_1590.
(2) (8S)-3',8-Cyclo-7,8-dihydroguanosine 5'-triphosphate => Precursor Z. (8S)-3',8-Cyclo-7,8-dihydroguanosine 5'-triphosphate + H2O <=> Precursor Z + Diphosphate (R11372, EC 4.6.1.17). Catalysed by cyclic pyranopterin monophosphate synthase: MmarC7_0319.
(3) Precursor Z => Molybdopterin. Precursor Z + 2 Thiocarboxy-[sulfur-carrier protein] <=> Molybdopterin + 2 Sulfur-carrier protein (R09395, EC 2.8.1.12). Catalysed by molybdopterin synthase catalytic subunit: MmarC7_0481.
(4) Molybdopterin => Adenylated molybdopterin. ATP + Molybdopterin <=> Diphosphate + Adenylated molybdopterin (R09726, EC 2.7.7.75). Catalysed by molybdopterin adenylyltransferase: MmarC7_0729.
(5) Adenylated molybdopterin => Molybdoenzyme molybdenum cofactor. Adenylated molybdopterin + Molybdate <=> Molybdoenzyme molybdenum cofactor + AMP + H2O (R09735, EC 2.10.1.1). Catalysed by molybdopterin molybdotransferase: MmarC7_0866, MmarC7_1533, MmarC7_1564.

[Reaction sequence 8 (genes listed for only part of it)]
(1) Glycine + NAD+ => ADP-5-ethyl-4-methylthiazole-2-carboxylate. NAD+ + Glycine + Hydrogen sulfide <=> Nicotinamide + ADP-5-ethyl-4-methylthiazole-2-carboxylate + 3 H2O (R12026, EC 2.4.2.59). Catalysed by sulfide-dependent adenosine diphosphate thiazole synthase: MmarC7_0597.
(2) ADP-5-ethyl-4-methylthiazole-2-carboxylate => 2-(2-Carboxy-4-methylthiazol-5-yl)ethyl phosphate. Reaction R10711. No gene is listed for this step.
(3) New starting compound: Aminoimidazole ribotide => 4-Amino-2-methyl-5-(phosphooxymethyl)pyrimidine. Aminoimidazole ribotide + S-Adenosyl-L-methionine <=> 4-Amino-2-methyl-5-(phosphooxymethyl)pyrimidine + 5'-Deoxyadenosine + L-Methionine + Formate + CO (R03472, EC 4.1.99.17). Catalysed by phosphomethylpyrimidine synthase: MmarC7_1186.
(4) 4-Amino-2-methyl-5-(phosphooxymethyl)pyrimidine => 4-Amino-5-hydroxymethyl-2-methylpyrimidine diphosphate. ATP + 4-Amino-2-methyl-5-(phosphooxymethyl)pyrimidine <=> ADP + 4-Amino-5-hydroxymethyl-2-methylpyrimidine diphosphate (R04509, EC 2.7.4.7). Catalysed by hydroxymethylpyrimidine kinase / phosphomethylpyrimidine kinase / thiamine-phosphate diphosphorylase: MmarC7_0912.
(5) 4-Amino-5-hydroxymethyl-2-methylpyrimidine diphosphate + 2-(2-Carboxy-4-methylthiazol-5-yl)ethyl phosphate => Thiamin monophosphate. 4-Amino-5-hydroxymethyl-2-methylpyrimidine diphosphate + 2-(2-Carboxy-4-methylthiazol-5-yl)ethyl phosphate <=> Thiamin monophosphate + Diphosphate + CO2 (R10712, EC 2.5.1.3). Catalysed by thiamine-phosphate pyrophosphorylase: MmarC7_0390; hydroxymethylpyrimidine kinase / phosphomethylpyrimidine kinase / thiamine-phosphate diphosphorylase: MmarC7_0912.
(6) Thiamin monophosphate => Thiamin diphosphate. ATP + Thiamin monophosphate <=> ADP + Thiamin diphosphate (R00617, EC 2.7.4.16). Catalysed by thiamine-monophosphate kinase: MmarC7_0376.

[Reaction sequence 9 (genes listed for only part of it)]
(1) Phosphoenolpyruvate => (2R)-O-Phospho-3-sulfolactate. (2R)-O-Phospho-3-sulfolactate <=> Sulfite + Phosphoenolpyruvate (R07476, EC 4.4.1.19). Catalysed by phosphosulfolactate synthase: MmarC7_1277.
(2) (2R)-O-Phospho-3-sulfolactate => (2R)-3-Sulfolactate. (2R)-O-Phospho-3-sulfolactate + H2O <=> (2R)-3-Sulfolactate + Orthophosphate (R05789, EC 3.1.3.71). Catalysed by 2-phosphosulfolactate phosphatase: MmarC7_1161.
(3) (2R)-3-Sulfolactate => 3-Sulfopyruvate. (2R)-3-Sulfolactate + NAD+ <=> 3-Sulfopyruvate + NADH + H+ (R07136, EC 1.1.1.337). Catalysed by L-2-hydroxycarboxylate dehydrogenase (NAD+): MmarC7_0385.
(4) 3-Sulfopyruvate => Sulfoacetaldehyde. 3-Sulfopyruvate <=> Sulfoacetaldehyde + CO2 (R05774, EC 4.1.1.79). Catalysed by sulfopyruvate decarboxylase subunit alpha: MmarC7_1409; sulfopyruvate decarboxylase subunit beta: MmarC7_0964.
(5) Sulfoacetaldehyde => Coenzyme M. Reaction R09153. No gene is listed for this step.

[Reaction sequence 10]
(1) IMP => N6-(1,2-Dicarboxyethyl)-AMP. GTP + IMP + L-Aspartate <=> GDP + Orthophosphate + N6-(1,2-Dicarboxyethyl)-AMP (R01135, EC 6.3.4.4). Catalysed by adenylosuccinate synthase: MmarC7_0677.
(2) N6-(1,2-Dicarboxyethyl)-AMP => AMP. N6-(1,2-Dicarboxyethyl)-AMP <=> Fumarate + AMP (R01083, EC 4.3.2.2). Catalysed by adenylosuccinate lyase: MmarC7_0216.
(3) AMP => ADP. ATP + AMP <=> 2 ADP (R00127, EC 2.7.4.3). Catalysed by adenylate kinase: MmarC7_0285; adenylate kinase: MmarC7_0782.
(4) ADP => ATP. ATP + NDP <=> ADP + Nucleoside triphosphate (R00331, EC 2.7.4.6). Catalysed by nucleoside-diphosphate kinase: MmarC7_1286.

[Reaction sequence 11 (genes listed for only part of it)]
(1) Uroporphyrinogen III => Precorrin 2. Reaction R03194 (MmarC7_0211), as in step 1 of reaction sequence 1.
(2) Precorrin 2 => Precorrin 3A. S-Adenosyl-L-methionine + Precorrin 2 <=> S-Adenosyl-L-homocysteine + Precorrin 3A + H+ (R03948, EC 2.1.1.130). Catalysed by precorrin-2/cobalt-factor-2 C20-methyltransferase: MmarC7_1321.
(3) Precorrin 3A => Precorrin 3B. Reaction R05217. No gene is listed for this step.
(4) Precorrin 3B => Precorrin 4. S-Adenosyl-L-methionine + Precorrin 3B <=> S-Adenosyl-L-homocysteine + Precorrin 4 (R05180, EC 2.1.1.131). Catalysed by precorrin-3B C17-methyltransferase / cobalt-factor III methyltransferase: MmarC7_0200.
(5) Precorrin 4 => Precorrin 5. S-Adenosyl-L-methionine + Precorrin 4 <=> S-Adenosyl-L-homocysteine + Precorrin 5 (R05181, EC 2.1.1.133). Catalysed by precorrin-4/cobalt-precorrin-4 C11-methyltransferase: MmarC7_0934.
(6) Precorrin 5 => Precorrin 6X. Reaction R05219. No gene is listed for this step.
(7) Precorrin 6X => Precorrin 6Y. Precorrin 6Y + NADP+ <=> Precorrin 6X + NADPH + H+ (R05150, EC 1.3.1.54). Catalysed by precorrin-6A/cobalt-precorrin-6A reductase: MmarC7_1621.
(8) Precorrin 6Y => Precorrin 8X. Reaction R05149. No gene is listed for this step.
(9) Precorrin 8X <=> Hydrogenobyrinate (R05177, EC 5.4.99.61). Catalysed by precorrin-8X/cobalt-precorrin-8 methylmutase: MmarC7_1332.
(10) Hydrogenobyrinate => Hydrogenobyrinate a,c diamide. Hydrogenobyrinate + 2 L-Glutamine + 2 ATP + 2 H2O <=> Hydrogenobyrinate a,c diamide + 2 Orthophosphate + 2 L-Glutamate + 2 ADP (R05224, EC 6.3.5.9). Catalysed by cobyrinic acid a,c-diamide synthase: MmarC7_0722.
(11) Hydrogenobyrinate a,c diamide => Cob(II)yrinate a,c diamide. Hydrogenobyrinate a,c diamide + Cobalt ion + ATP + H2O <=> Cob(II)yrinate a,c diamide + Orthophosphate + ADP + H+ (R05227, EC 6.6.1.2). Catalysed by cobaltochelatase CobN: MmarC7_1517, MmarC7_1769.

[Reaction sequence 12 (genes listed for only part of it)]
(1) L-Glutamate => L-Glutamyl-tRNA(Glu). tRNA(Glu) + L-Glutamate + ATP <=> L-Glutamyl-tRNA(Glu) + Diphosphate + AMP (R05578, EC 6.1.1.17). Catalysed by glutamyl-tRNA synthetase: MmarC7_0253.
(2) L-Glutamyl-tRNA(Glu) => (S)-4-Amino-5-oxopentanoate. L-Glutamyl-tRNA(Glu) + NADPH + H+ <=> (S)-4-Amino-5-oxopentanoate + tRNA(Glu) + NADP+ (R04109, EC 1.2.1.70). Catalysed by glutamyl-tRNA reductase: MmarC7_1087.
(3) (S)-4-Amino-5-oxopentanoate => 5-Aminolevulinate. 5-Aminolevulinate <=> (S)-4-Amino-5-oxopentanoate (R02272, EC 5.4.3.8). Catalysed by glutamate-1-semialdehyde 2,1-aminomutase: MmarC7_1224.
(4) 5-Aminolevulinate => Porphobilinogen. 2 5-Aminolevulinate <=> Porphobilinogen + 2 H2O (R00036, EC 4.2.1.24). Catalysed by porphobilinogen synthase: MmarC7_0504.
(5) Porphobilinogen => Hydroxymethylbilane. 4 Porphobilinogen + H2O <=> Hydroxymethylbilane + 4 Ammonia (R00084, EC 2.5.1.61). Catalysed by hydroxymethylbilane synthase: MmarC7_0120.
(6) Hydroxymethylbilane => Uroporphyrinogen III. Hydroxymethylbilane <=> Uroporphyrinogen III + H2O (R03165, EC 4.2.1.75). Catalysed by uroporphyrinogen-III synthase: MmarC7_1392.
(7) Uroporphyrinogen III => Coproporphyrinogen III. Uroporphyrinogen III <=> Coproporphyrinogen III + 4 CO2 (R03197, EC 4.1.1.37). Catalysed by uroporphyrinogen decarboxylase: MmarC7_0076.
(8) Coproporphyrinogen III => Protoporphyrinogen IX. Reaction R03220 or R06895. No gene is listed for this step.
(9) Protoporphyrinogen IX => Protoporphyrin. Reaction R03222 or R09489 or R12605. No gene is listed for this step.
(10) Protoporphyrin => Heme. Reaction R00310. No gene is listed for this step.

[Reaction sequence 13 (genes listed for only part of it)]
(1) 3-Methyl-2-oxobutanoic acid => 2-Dehydropantoate. Reaction R01226. No gene is listed for this step.
(2) 2-Dehydropantoate => (R)-Pantoate. (R)-Pantoate + NADP+ <=> 2-Dehydropantoate + NADPH + H+ (R02472, EC 1.1.1.169). Catalysed by 2-dehydropantoate 2-reductase: MmarC7_1698.
(3) (R)-Pantoate => (R)-4-Phosphopantoate. ATP + (R)-Pantoate <=> ADP + (R)-4-Phosphopantoate (R09378, EC 2.7.1.169). Catalysed by pantoate kinase: MmarC7_1396.
(4) (R)-4-Phosphopantoate => D-4'-Phosphopantothenate. ATP + (R)-4-Phosphopantoate + beta-Alanine <=> AMP + Diphosphate + D-4'-Phosphopantothenate (R09379, EC 6.3.2.36). Catalysed by 4-phosphopantoate---beta-alanine ligase: MmarC7_0551.
(5) D-4'-Phosphopantothenate => (R)-4'-Phosphopantothenoyl-L-cysteine. CTP + D-4'-Phosphopantothenate + L-Cysteine <=> CMP + Diphosphate + (R)-4'-Phosphopantothenoyl-L-cysteine (R04231, EC 6.3.2.5). Catalysed by phosphopantothenoylcysteine decarboxylase / phosphopantothenate---cysteine ligase: MmarC7_0854.
(6) (R)-4'-Phosphopantothenoyl-L-cysteine => Pantetheine 4'-phosphate. (R)-4'-Phosphopantothenoyl-L-cysteine <=> Pantetheine 4'-phosphate + CO2 (R03269, EC 4.1.1.36). Catalysed by phosphopantothenoylcysteine decarboxylase / phosphopantothenate---cysteine ligase: MmarC7_0854.
(7) Pantetheine 4'-phosphate => Dephospho-CoA. ATP + Pantetheine 4'-phosphate <=> Diphosphate + Dephospho-CoA (R03035, EC 2.7.7.3). Catalysed by pantetheine-phosphate adenylyltransferase: MmarC7_0345.
(8) Dephospho-CoA => CoA. GTP + Dephospho-CoA <=> GDP + CoA (R12608, EC 2.7.1.237). Catalysed by GTP-dependent dephospho-CoA kinase: MmarC7_1439.

[Reaction sequence 14 (genes listed for only part of it)]
(1) L-Aspartate => Iminoaspartate. L-Aspartate + NAD+ <=> Iminoaspartate + NADH + H+ (R07410, EC 1.4.1.21). Catalysed by aspartate dehydrogenase: MmarC7_1758. Alternatively: L-Aspartate + NADP+ <=> Iminoaspartate + NADPH + H+ (R07407, EC 1.4.1.21). Catalysed by aspartate dehydrogenase: MmarC7_1758.
(2) Iminoaspartate => Quinolinate. Quinolinate + 2 H2O + Orthophosphate <=> Iminoaspartate + Glycerone phosphate (R04292, EC 2.5.1.72). Catalysed by quinolinate synthase: MmarC7_0488.
(3) Quinolinate => Nicotinate D-ribonucleotide. Nicotinate D-ribonucleotide + Diphosphate + CO2 <=> Quinolinate + 5-Phospho-alpha-D-ribose 1-diphosphate (R03348, EC 2.4.2.19). Catalysed by nicotinate-nucleotide pyrophosphorylase (carboxylating): MmarC7_0125.
(4) Nicotinate D-ribonucleotide => Deamino-NAD+. Reaction R03005. No gene is listed for this step.
(5) Deamino-NAD+ => NAD+. ATP + Deamino-NAD+ + Ammonia <=> AMP + Diphosphate + NAD+ (R00189, EC 6.3.1.5). Catalysed by NAD+ synthase: MmarC7_0594.

[Reaction sequence 15 (genes listed for only part of it)]
(1) GTP => 2,5-Diamino-6-(5-phospho-D-ribosylamino)pyrimidin-4(3H)-one. Reaction R00425. No gene is listed for this step.
(2) 2,5-Diamino-6-(5-phospho-D-ribosylamino)pyrimidin-4(3H)-one => 2,5-Diamino-6-(5-phospho-D-ribitylamino)pyrimidin-4(3H)-one. 2,5-Diamino-6-(5-phospho-D-ribosylamino)pyrimidin-4(3H)-one + NADH + H+ <=> 2,5-Diamino-6-(5-phospho-D-ribitylamino)pyrimidin-4(3H)-one + NAD+ (R09375, EC 1.1.1.302). Catalysed by 2,5-diamino-6-(ribosylamino)-4(3H)-pyrimidinone 5'-phosphate reductase: MmarC7_0593. Alternatively: 2,5-Diamino-6-(5-phospho-D-ribosylamino)pyrimidin-4(3H)-one + NADPH + H+ <=> 2,5-Diamino-6-(5-phospho-D-ribitylamino)pyrimidin-4(3H)-one + NADP+ (R09376, EC 1.1.1.302). Catalysed by 2,5-diamino-6-(ribosylamino)-4(3H)-pyrimidinone 5'-phosphate reductase: MmarC7_0593.
(3) 2,5-Diamino-6-(5-phospho-D-ribitylamino)pyrimidin-4(3H)-one => 5-Amino-6-(5'-phospho-D-ribitylamino)uracil. Reaction R09377. No gene is listed for this step.
(4) 5-Amino-6-(5'-phospho-D-ribitylamino)uracil => 5-Amino-6-(1-D-ribitylamino)uracil. Reaction R07280. No gene is listed for this step.
(5) New starting compound: D-Ribulose 5-phosphate => L-3,4-Dihydroxybutan-2-one 4-phosphate. D-Ribulose 5-phosphate <=> L-3,4-Dihydroxybutan-2-one 4-phosphate + Formate (R07281, EC 4.1.99.12). Catalysed by 3,4-dihydroxy 2-butanone 4-phosphate synthase: MmarC7_1182.
(6) 5-Amino-6-(1-D-ribitylamino)uracil + L-3,4-Dihydroxybutan-2-one 4-phosphate => 6,7-Dimethyl-8-(D-ribityl)lumazine. 5-Amino-6-(1-D-ribitylamino)uracil + L-3,4-Dihydroxybutan-2-one 4-phosphate <=> 6,7-Dimethyl-8-(D-ribityl)lumazine + 2 H2O + Orthophosphate (R04457, EC 2.5.1.78). Catalysed by 6,7-dimethyl-8-ribityllumazine synthase: MmarC7_1047.
(7) 6,7-Dimethyl-8-(D-ribityl)lumazine => Riboflavin. 2 6,7-Dimethyl-8-(D-ribityl)lumazine <=> Riboflavin + 5-Amino-6-(1-D-ribitylamino)uracil (R00066, EC 2.5.1.9). Catalysed by riboflavin synthase: MmarC7_1180.
(8) Riboflavin => FMN. Reaction R00549. No gene is listed for this step.
(9) FMN => FAD. Reaction R00161. No gene is listed for this step.

[Reaction sequence 16 (genes listed for only part of it)]
(1) D-Glyceraldehyde 3-phosphate => (5-Formylfuran-3-yl)methyl phosphate. (5-Formylfuran-3-yl)methyl phosphate + Orthophosphate + 2 H2O <=> 2 D-Glyceraldehyde 3-phosphate (R10935, EC 4.2.3.153). Catalysed by (5-formylfuran-3-yl)methyl phosphate synthase: MmarC7_1735.
(2) (5-Formylfuran-3-yl)methyl phosphate => [5-(Aminomethyl)furan-3-yl]methyl phosphate. Reaction R11038. No gene is listed for this step.
(3) [5-(Aminomethyl)furan-3-yl]methyl phosphate => [5-(Aminomethyl)furan-3-yl]methyl diphosphate. [5-(Aminomethyl)furan-3-yl]methyl phosphate + ATP <=> [5-(Aminomethyl)furan-3-yl]methyl diphosphate + ADP (R11039, EC 2.7.4.31). Catalysed by 5-(aminomethyl)-3-furanmethanol phosphate kinase: MmarC7_0644.
(4) New starting compound: L-Tyrosine => Tyramine. L-Tyrosine <=> Tyramine + CO2 (R00736, EC 4.1.1.25). Catalysed by tyrosine decarboxylase / aspartate 1-decarboxylase: MmarC7_1130.
(5) Tyramine => gamma-Glutamyltyramine. ATP + Tyramine + L-Glutamate <=> ADP + Orthophosphate + gamma-Glutamyltyramine (R10902, EC 6.3.4.24). Catalysed by tyramine---L-glutamate ligase: MmarC7_1583.
(6) [5-(Aminomethyl)furan-3-yl]methyl diphosphate + gamma-Glutamyltyramine => (4-{4-[2-(gamma-L-Glutamylamino)ethyl]phenoxymethyl}furan-2-yl)methanamine. [5-(Aminomethyl)furan-3-yl]methyl diphosphate + gamma-Glutamyltyramine <=> (4-{4-[2-(gamma-L-Glutamylamino)ethyl]phenoxymethyl}furan-2-yl)methanamine + Diphosphate (R11040, EC 2.5.1.131). Catalysed by (4-(4-[2-(gamma-L-glutamylamino)ethyl]phenoxymethyl)furan-2-yl)methanamine synthase: MmarC7_1071.

[Reaction sequence 17 (genes listed for only part of it)]
(1) Sirohydrochlorin => Nickel-sirohydrochlorin. Sirohydrochlorin + Nickel(2+) <=> Nickel-sirohydrochlorin + 2 H+ (R11626, EC 4.99.1.11). Catalysed by sirohydrochlorin cobalto/nickelchelatase: MmarC7_1164.
(2) Nickel-sirohydrochlorin => Nickel-sirohydrochlorin a,c-diamide. Reaction R11627. No gene is listed for this step.
(3) Nickel-sirohydrochlorin a,c-diamide => 15,17(3)-Seco-F430-17(3)-acid. ATP + Nickel-sirohydrochlorin a,c-diamide + 3 Reduced acceptor + H2O <=> ADP + Orthophosphate + 15,17(3)-Seco-F430-17(3)-acid + 3 Acceptor (R11628, EC 6.3.3.7). Catalysed by Ni-sirohydrochlorin a,c-diamide reductive cyclase subunit CfbD: MmarC7_1425.
(4) 15,17(3)-Seco-F430-17(3)-acid => Coenzyme F430. 15,17(3)-Seco-F430-17(3)-acid + ATP <=> Coenzyme F430 + ADP + Orthophosphate (R11629, EC 6.4.1.9). Catalysed by coenzyme F430 synthetase: MmarC7_1173.

[Further reactions]
Adenylyl-[sulfur-carrier protein] => Thiocarboxy-[sulfur-carrier protein]. [Enzyme]-S-sulfanylcysteine + Adenylyl-[sulfur-carrier protein] + Reduced acceptor <=> AMP + Thiocarboxy-[sulfur-carrier protein] + [Enzyme]-cysteine + Acceptor (R07461, EC 2.8.1.4). Catalysed by tRNA uracil 4-sulfurtransferase: MmarC7_0599.
4-Hydroxy-3-polyprenylbenzoate => 2-Polyprenylphenol. 2-Polyprenylphenol + CO2 <=> 4-Hydroxy-3-polyprenylbenzoate (R04985, EC 4.1.1.98). Catalysed by flavin prenyltransferase: MmarC7_0800.
Adenosyl cobyrinate a,c diamide => Adenosyl cobyrinate hexaamide. Adenosyl cobyrinate a,c diamide + 4 L-Glutamine + 4 ATP + 4 H2O <=> Adenosyl cobyrinate hexaamide + 4 L-Glutamate + 4 Orthophosphate + 4 ADP (R05225, EC 6.3.5.10). Catalysed by adenosylcobyric acid synthase: MmarC7_0462.
Adenosyl cobyrinate hexaamide => Adenosyl cobinamide. ATP + Adenosyl cobyrinate hexaamide + (R)-1-Aminopropan-2-ol <=> ADP + Orthophosphate + Adenosyl cobinamide (R07302, EC 6.3.1.10). Catalysed by adenosylcobinamide-phosphate synthase: MmarC7_0198.
Adenosyl cobyrinate hexaamide => Adenosyl cobinamide phosphate. Adenosyl cobyrinate hexaamide + D-1-Aminopropan-2-ol O-phosphate + ATP <=> Adenosyl cobinamide phosphate + ADP + Orthophosphate (R06529, EC 6.3.1.10). Catalysed by adenosylcobinamide-phosphate synthase: MmarC7_0198.
Adenosine-GDP-cobinamide + alpha-Ribazole => Cobamide coenzyme. Cobamide coenzyme + GMP <=> Adenosine-GDP-cobinamide + alpha-Ribazole (R05223, EC 2.7.8.26). Catalysed by adenosylcobinamide-GDP ribazoletransferase: MmarC7_0185.
D-Glucose 1-phosphate => UDP-glucose. UTP + D-Glucose 1-phosphate <=> Diphosphate + UDP-glucose (R00289, EC 2.7.7.9). Catalysed by UTP--glucose-1-phosphate uridylyltransferase: MmarC7_0343.
UDP-glucose => UDP-glucuronate. UDP-glucose + H2O + 2 NAD+ <=> UDP-glucuronate + 2 NADH + 2 H+ (R00286, EC 1.1.1.22). Catalysed by UDPglucose 6-dehydrogenase: MmarC7_1350.
Pimelate => Pimeloyl-CoA. ATP + Pimelate + CoA <=> AMP + Diphosphate + Pimeloyl-CoA (R03209, EC 6.2.1.14). Catalysed by 6-carboxyhexanoate--CoA ligase: MmarC7_0822.
L-Valine <=> 3-Methyl-2-oxobutanoic acid. L-Valine + 2-Oxoglutarate <=> 3-Methyl-2-oxobutanoic acid + L-Glutamate (R01214, EC 2.6.1.42). Catalysed by branched-chain amino acid aminotransferase: MmarC7_1131.
L-Aspartate => beta-Alanine. L-Aspartate <=> beta-Alanine + CO2 (R00489, EC 4.1.1.11). Catalysed by tyrosine decarboxylase / aspartate 1-decarboxylase: MmarC7_1130.
8-Amino-7-(carboxyamino)nonanoate => Dethiobiotin. 8-Amino-7-(carboxyamino)nonanoate + ATP <=> Dethiobiotin + ADP + Orthophosphate (R12934, EC 6.3.3.3). Catalysed by dethiobiotin synthetase: MmarC7_0820.
D-Ribose 5-phosphate + D-Glyceraldehyde 3-phosphate + L-Glutamine => Pyridoxal phosphate. D-Ribose 5-phosphate + D-Glyceraldehyde 3-phosphate + L-Glutamine <=> Pyridoxal phosphate + L-Glutamate + 3 H2O + Orthophosphate (R10089, EC 4.3.3.6). Catalysed by pyridoxal 5'-phosphate synthase pdxS subunit: MmarC7_1102; pyridoxal 5'-phosphate synthase pdxT subunit: MmarC7_0928.
7,8-Dihydroneopterin 3'-triphosphate => 6-Pyruvoyltetrahydropterin. 7,8-Dihydroneopterin 3'-triphosphate <=> 6-Pyruvoyltetrahydropterin + Triphosphate (R04286, EC 4.2.3.12). Catalysed by 6-pyruvoyltetrahydropterin/6-carboxytetrahydropterin synthase: MmarC7_0496.
4-Methyl-5-(2-phosphooxyethyl)thiazole + 4-Amino-5-hydroxymethyl-2-methylpyrimidine diphosphate => Thiamin monophosphate. 4-Amino-5-hydroxymethyl-2-methylpyrimidine diphosphate + 4-Methyl-5-(2-phosphooxyethyl)thiazole <=> Diphosphate + Thiamin monophosphate (R03223, EC 2.5.1.3). Catalysed by thiamine-phosphate pyrophosphorylase: MmarC7_0390; hydroxymethylpyrimidine kinase / phosphomethylpyrimidine kinase / thiamine-phosphate diphosphorylase: MmarC7_0912.
NAD+ => NADP+. ATP + NAD+ <=> ADP + NADP+ (R00104, EC 2.7.1.23). Catalysed by NAD+ kinase: MmarC7_0733.
6-Hydroxymethyl-7,8-dihydropterin diphosphate => N-[(7,8-Dihydropterin-6-yl)methyl]-4-(beta-D-ribofuranosyl)aniline 5'-phosphate. 6-Hydroxymethyl-7,8-dihydropterin diphosphate + 4-(beta-D-Ribofuranosyl)aniline 5'-phosphate <=> N-[(7,8-Dihydropterin-6-yl)methyl]-4-(beta-D-ribofuranosyl)aniline 5'-phosphate + Diphosphate (R10339, EC 2.5.1.105). Catalysed by 7,8-dihydropterin-6-yl-methyl-4-(beta-D-ribofuranosyl)aminobenzene 5'-phosphate synthase: MmarC7_1602.
4-Amino-5-hydroxymethyl-2-methylpyrimidine => 4-Amino-2-methyl-5-(phosphooxymethyl)pyrimidine. ATP + 4-Amino-5-hydroxymethyl-2-methylpyrimidine <=> ADP + 4-Amino-2-methyl-5-(phosphooxymethyl)pyrimidine (R03471, EC 2.7.1.49). Catalysed by hydroxymethylpyrimidine kinase / phosphomethylpyrimidine kinase / thiamine-phosphate diphosphorylase: MmarC7_0912.
5-(2-Hydroxyethyl)-4-methylthiazole => 4-Methyl-5-(2-phosphooxyethyl)thiazole. ATP + 5-(2-Hydroxyethyl)-4-methylthiazole <=> ADP + 4-Methyl-5-(2-phosphooxyethyl)thiazole (R04448, EC 2.7.1.50). Catalysed by hydroxyethylthiazole kinase: MmarC7_0389.
Enzyme N6-(dihydrolipoyl)lysine <=> Enzyme N6-(lipoyl)lysine. Enzyme N6-(dihydrolipoyl)lysine + NAD+ <=> Enzyme N6-(lipoyl)lysine + NADH + H+ (R07618, EC 1.8.1.4). Catalysed by dihydrolipoyl dehydrogenase: MmarC7_0577.
L-Methionine => S-Adenosyl-L-methionine. Orthophosphate + Diphosphate + S-Adenosyl-L-methionine <=> ATP + L-Methionine + H2O (R00177, EC 2.5.1.6). Catalysed by S-adenosylmethionine synthetase: MmarC7_0913.
5,6,7,8-Tetrahydromethanopterin => Tetrahydrosarcinapterin. ATP + 5,6,7,8-Tetrahydromethanopterin + L-Glutamate <=> ADP + Orthophosphate + Tetrahydrosarcinapterin (R09594, EC 6.3.2.33). Catalysed by tetrahydromethanopterin:alpha-L-glutamate ligase: MmarC7_1729.

This pathway is Biosynthesis of cofactors - Methanococcus maripaludis C7.
KEGG pathway mmz01240
Class: Pathway map

[Modules complete in this genome]
Coenzyme M biosynthesis (M00358)
Adenine ribonucleotide biosynthesis, IMP => ADP,ATP (M00049)
De novo pyrimidine biosynthesis, glutamine (+ PRPP) => UMP (M00051)
Pyrimidine ribonucleotide biosynthesis, UMP => UDP/UTP,CDP/CTP (M00052)
F420 biosynthesis, archaea (M00378)
Biotin biosynthesis, pimeloyl-ACP/CoA => biotin (M00123)
2-Oxocarboxylic acid chain extension, 2-oxoglutarate => 2-oxoadipate => 2-oxopimelate => 2-oxosuberate (M00608)
Biotin biosynthesis, BioW pathway, pimelate => pimeloyl-CoA => biotin (M00577)
Molybdenum cofactor biosynthesis, GTP => molybdenum cofactor (M00880)
Pyridoxal phosphate biosynthesis, R5P + glyceraldehyde-3P + glutamine => pyridoxal-P (M00916)
Thiamine biosynthesis, archaea, AIR (+ NAD+) => TMP/TPP (M00896)
Cobalamin biosynthesis, anaerobic, uroporphyrinogen III => sirohydrochlorin => cobyrinate a,c-diamide (M00924)
